Purine metabolism - Klebsiella pneumoniae subsp. pneumoniae KPNIH31
KEGG pathway kpy00230
Organism: Klebsiella pneumoniae subsp. pneumoniae KPNIH31 (Prokaryotes > Bacteria > Enterobacteria > Klebsiella)
Projected from a reference pathway through KEGG orthologs, so not all of it need apply to this organism.
Class: Metabolism > Nucleotide metabolism

De novo purine biosynthesis, PRPP + glutamine => IMP (module M00048, complete in this genome):
(1) 5-Phospho-alpha-D-ribose 1-diphosphate + L-Glutamine => 5-Phosphoribosylamine. 5-Phosphoribosylamine + Diphosphate + L-Glutamate <=> L-Glutamine + 5-Phospho-alpha-D-ribose 1-diphosphate + H2O (R01072, EC 2.4.2.14). Catalysed by amidophosphoribosyltransferase: KPNIH31_18000.
(2) 5-Phosphoribosylamine => 5'-Phosphoribosylglycinamide. ATP + 5-Phosphoribosylamine + Glycine <=> ADP + Orthophosphate + 5'-Phosphoribosylglycinamide (R04144, EC 6.3.4.13). Catalysed by phosphoribosylamine---glycine ligase: KPNIH31_01245.
(3) 5'-Phosphoribosylglycinamide => 5'-Phosphoribosyl-N-formylglycinamide. 10-Formyltetrahydrofolate + 5'-Phosphoribosylglycinamide <=> Tetrahydrofolate + 5'-Phosphoribosyl-N-formylglycinamide (R04325, EC 2.1.2.2). Catalysed by phosphoribosylglycinamide formyltransferase 1: purN (KPNIH31_18900). Alternatively: Formate + ATP + 5'-Phosphoribosylglycinamide <=> ADP + Orthophosphate + 5'-Phosphoribosyl-N-formylglycinamide (R06974, EC 6.3.1.21). Catalysed by phosphoribosylglycinamide formyltransferase 2: KPNIH31_16235.
(4) 5'-Phosphoribosyl-N-formylglycinamide => 2-(Formamido)-N1-(5'-phosphoribosyl)acetamidine. ATP + 5'-Phosphoribosyl-N-formylglycinamide + L-Glutamine + H2O <=> ADP + Orthophosphate + 2-(Formamido)-N1-(5'-phosphoribosyl)acetamidine + L-Glutamate (R04463, EC 6.3.5.3). Catalysed by phosphoribosylformylglycinamidine synthase: KPNIH31_19170.
(5) 2-(Formamido)-N1-(5'-phosphoribosyl)acetamidine => Aminoimidazole ribotide. ATP + 2-(Formamido)-N1-(5'-phosphoribosyl)acetamidine <=> ADP + Orthophosphate + Aminoimidazole ribotide (R04208, EC 6.3.3.1). Catalysed by phosphoribosylformylglycinamidine cyclo-ligase: KPNIH31_18895.
(6) Aminoimidazole ribotide => 5-Carboxyamino-1-(5-phospho-D-ribosyl)imidazole. ATP + Aminoimidazole ribotide + HCO3- <=> ADP + Orthophosphate + 5-Carboxyamino-1-(5-phospho-D-ribosyl)imidazole (R07404, EC 6.3.4.18). Catalysed by 5-(carboxyamino)imidazole ribonucleotide synthase: KPNIH31_06540.
(7) 5-Carboxyamino-1-(5-phospho-D-ribosyl)imidazole <=> 1-(5-Phospho-D-ribosyl)-5-amino-4-imidazolecarboxylate (R07405, EC 5.4.99.18). Catalysed by 5-(carboxyamino)imidazole ribonucleotide mutase: purE (KPNIH31_06545).
(8) 1-(5-Phospho-D-ribosyl)-5-amino-4-imidazolecarboxylate <=> 1-(5'-Phosphoribosyl)-5-amino-4-(N-succinocarboxamide)-imidazole. ATP + 1-(5-Phospho-D-ribosyl)-5-amino-4-imidazolecarboxylate + L-Aspartate <=> ADP + Orthophosphate + 1-(5'-Phosphoribosyl)-5-amino-4-(N-succinocarboxamide)-imidazole (R04591, EC 6.3.2.6). Catalysed by phosphoribosylaminoimidazole-succinocarboxamide synthase: KPNIH31_18820.
(9) 1-(5'-Phosphoribosyl)-5-amino-4-(N-succinocarboxamide)-imidazole <=> 1-(5'-Phosphoribosyl)-5-amino-4-imidazolecarboxamide. 1-(5'-Phosphoribosyl)-5-amino-4-(N-succinocarboxamide)-imidazole <=> Fumarate + 1-(5'-Phosphoribosyl)-5-amino-4-imidazolecarboxamide (R04559, EC 4.3.2.2). Catalysed by adenylosuccinate lyase: KPNIH31_10000.
(10) 1-(5'-Phosphoribosyl)-5-amino-4-imidazolecarboxamide => 1-(5'-Phosphoribosyl)-5-formamido-4-imidazolecarboxamide. 10-Formyltetrahydrofolate + 1-(5'-Phosphoribosyl)-5-amino-4-imidazolecarboxamide <=> Tetrahydrofolate + 1-(5'-Phosphoribosyl)-5-formamido-4-imidazolecarboxamide (R04560, EC 2.1.2.3). Catalysed by phosphoribosylaminoimidazolecarboxamide formyltransferase / IMP cyclohydrolase: purH (KPNIH31_01250).
(11) 1-(5'-Phosphoribosyl)-5-formamido-4-imidazolecarboxamide <=> IMP. IMP + H2O <=> 1-(5'-Phosphoribosyl)-5-formamido-4-imidazolecarboxamide (R01127, EC 3.5.4.10). Catalysed by phosphoribosylaminoimidazolecarboxamide formyltransferase / IMP cyclohydrolase: purH.

Guanine ribonucleotide biosynthesis, IMP => GDP,GTP (module M00050, complete in this genome):
(1) IMP => Xanthosine 5'-phosphate. IMP + NAD+ + H2O <=> Xanthosine 5'-phosphate + NADH + H+ (R01130, EC 1.1.1.205). Catalysed by IMP dehydrogenase: KPNIH31_18950.
(2) Xanthosine 5'-phosphate => GMP. ATP + Xanthosine 5'-phosphate + Ammonia <=> AMP + Diphosphate + GMP (R01230, EC 6.3.5.2). Catalysed by GMP synthase (glutamine-hydrolysing): KPNIH31_13055, KPNIH31_13235, guaA (KPNIH31_18945). Alternatively: ATP + Xanthosine 5'-phosphate + L-Glutamine + H2O <=> AMP + Diphosphate + GMP + L-Glutamate (R01231, EC 6.3.5.2). Catalysed by GMP synthase (glutamine-hydrolysing): KPNIH31_13055, KPNIH31_13235, guaA.
(3) GMP <=> GDP. ATP + GMP <=> ADP + GDP (R00332, EC 2.7.4.8). Catalysed by guanylate kinase: gmk (KPNIH31_25055).
(4) GDP <=> GTP. ATP + GDP <=> ADP + GTP (R00330, EC 2.7.4.6). Catalysed by nucleoside-diphosphate kinase: KPNIH31_19005.

Adenine ribonucleotide biosynthesis, IMP => ADP,ATP (module M00049, complete in this genome):
(1) IMP => N6-(1,2-Dicarboxyethyl)-AMP. GTP + IMP + L-Aspartate <=> GDP + Orthophosphate + N6-(1,2-Dicarboxyethyl)-AMP (R01135, EC 6.3.4.4). Catalysed by adenylosuccinate synthase: KPNIH31_02335.
(2) N6-(1,2-Dicarboxyethyl)-AMP => AMP. N6-(1,2-Dicarboxyethyl)-AMP <=> Fumarate + AMP (R01083, EC 4.3.2.2). Catalysed by adenylosuccinate lyase: KPNIH31_10000.
(3) AMP <=> ADP. ATP + AMP <=> 2 ADP (R00127, EC 2.7.4.3). Catalysed by adenylate kinase: adk (KPNIH31_06420).
(4) ADP <=> ATP. ATP + NDP <=> ADP + Nucleoside triphosphate (R00331, EC 2.7.4.6). Catalysed by nucleoside-diphosphate kinase: KPNIH31_19005.

Deoxyribonucleotide biosynthesis, ADP/GDP/CDP/UDP => dATP/dGTP/dCTP/dUTP (module M00053, complete in this genome):
(1) ADP => dADP. dADP + Thioredoxin disulfide + H2O <=> Thioredoxin + ADP (R02017, EC 1.17.4.1). Catalysed by ribonucleoside-diphosphate reductase alpha chain: KPNIH31_17660, KPNIH31_19705; ribonucleoside-diphosphate reductase beta chain: KPNIH31_17665, KPNIH31_19710.
(2) dADP <=> dATP. ATP + dADP <=> ADP + dATP (R01137, EC 2.7.4.6). Catalysed by nucleoside-diphosphate kinase: KPNIH31_19005.
(3) New starting compound: GDP => dGDP. dGDP + Thioredoxin disulfide + H2O <=> GDP + Thioredoxin (R02019, EC 1.17.4.1). Catalysed by ribonucleoside-diphosphate reductase alpha chain: KPNIH31_17660, KPNIH31_19705; ribonucleoside-diphosphate reductase beta chain: KPNIH31_17665, KPNIH31_19710.
(4) dGDP <=> dGTP. ATP + dGDP <=> ADP + dGTP (R01857, EC 2.7.4.6). Catalysed by nucleoside-diphosphate kinase: KPNIH31_19005.
(5) New starting compound: CDP => dCDP. dCDP + Thioredoxin disulfide + H2O <=> Thioredoxin + CDP (R02024, EC 1.17.4.1). Catalysed by ribonucleoside-diphosphate reductase alpha chain: KPNIH31_17660, KPNIH31_19705; ribonucleoside-diphosphate reductase beta chain: KPNIH31_17665, KPNIH31_19710.
(6) dCDP => dCTP. ATP + dCDP <=> ADP + dCTP (R02326, EC 2.7.4.6). Catalysed by nucleoside-diphosphate kinase: KPNIH31_19005.
(7) New starting compound: UDP => dUDP. dUDP + Thioredoxin disulfide + H2O <=> Thioredoxin + UDP (R02018, EC 1.17.4.1). Catalysed by ribonucleoside-diphosphate reductase alpha chain: KPNIH31_17660, KPNIH31_19705; ribonucleoside-diphosphate reductase beta chain: KPNIH31_17665, KPNIH31_19710.
(8) dUDP => dUTP. ATP + dUDP <=> ADP + dUTP (R02331, EC 2.7.4.6). Catalysed by nucleoside-diphosphate kinase: KPNIH31_19005.

Purine degradation, xanthine => urea (module M00546, partly present):
(1) Xanthine => Urate. Reaction R02103 or R02107. No gene is listed for this step.
(2) Urate => 5-Hydroxyisourate. Urate + NADH + H+ + Oxygen <=> 5-Hydroxyisourate + NAD+ + H2O (R09514, EC 1.14.13.113). Catalysed by FAD-dependent urate hydroxylase: KPNIH31_12490.
(3) 5-Hydroxyisourate => 5-Hydroxy-2-oxo-4-ureido-2,5-dihydro-1H-imidazole-5-carboxylate. 5-Hydroxyisourate + H2O <=> 5-Hydroxy-2-oxo-4-ureido-2,5-dihydro-1H-imidazole-5-carboxylate (R06601, EC 3.5.2.17). Catalysed by 5-hydroxyisourate hydrolase: KPNIH31_06590, KPNIH31_12505.
(4) 5-Hydroxy-2-oxo-4-ureido-2,5-dihydro-1H-imidazole-5-carboxylate => (S)-Allantoin. 5-Hydroxy-2-oxo-4-ureido-2,5-dihydro-1H-imidazole-5-carboxylate <=> (S)-Allantoin + CO2 (R06604, EC 4.1.1.97). Catalysed by 2-oxo-4-hydroxy-4-carboxy-5-ureidoimidazoline decarboxylase: KPNIH31_12500.
(5) (S)-Allantoin <=> Allantoate. (S)-Allantoin + H2O <=> Allantoate (R02425, EC 3.5.2.5). Catalysed by allantoinase: KPNIH31_13090.
(6) Allantoate <=> Urea. Reaction R02422. No gene is listed for this step.

Adenine ribonucleotide degradation, AMP => Urate (module M00958, partly present):
(1) AMP => IMP. Reaction R00181. No gene is listed for this step.
(2) IMP => Inosine. IMP + H2O <=> Inosine + Orthophosphate (R01126, EC 3.1.3.5, 3.1.3.-). Catalysed by 5'-nucleotidase: KPNIH31_07745; 5'/3'-nucleotidase: surE (KPNIH31_20230); 5'-nucleotidase / UDP-sugar diphosphatase: ushA (KPNIH31_06455); GMP/IMP 5'-nucleotidase: KPNIH31_23870.
(3) From the substrate of step 1: AMP => Adenosine. AMP + H2O <=> Adenosine + Orthophosphate (R00183, EC 3.1.3.5). Catalysed by 5'-nucleotidase: KPNIH31_07745; 5'/3'-nucleotidase: surE; 5'-nucleotidase / UDP-sugar diphosphatase: ushA.
(4) Adenosine => Inosine. Adenosine + H2O <=> Inosine + Ammonia (R01560, EC 3.5.4.4). Catalysed by adenosine deaminase: KPNIH31_14000; purine-nucleoside/S-methyl-5'-thioadenosine phosphorylase / adenosine deaminase: KPNIH31_14625, KPNIH31_19355.
(5) Inosine <=> Hypoxanthine. Inosine + Orthophosphate <=> Hypoxanthine + alpha-D-Ribose 1-phosphate (R01863, EC 2.4.2.1). Catalysed by purine-nucleoside phosphorylase: deoD (KPNIH31_04325); purine-nucleoside/S-methyl-5'-thioadenosine phosphorylase / adenosine deaminase: KPNIH31_14625, KPNIH31_19355; purine/pyrimidine-nucleoside phosphorylase: KPNIH31_05760.
(6) Hypoxanthine => Xanthine. Reaction R01768 or R01769. No gene is listed for this step.
(7) Xanthine => Urate. Reaction R02103 or R02107. No gene is listed for this step.

Guanine ribonucleotide degradation, GMP => Urate (module M00959, partly present):
(1) GMP => Guanosine. GMP + H2O <=> Guanosine + Orthophosphate (R01227, EC 3.1.3.5, 3.1.3.-). Catalysed by 5'-nucleotidase: KPNIH31_07745; 5'/3'-nucleotidase: surE; 5'-nucleotidase / UDP-sugar diphosphatase: ushA; GMP/IMP 5'-nucleotidase: KPNIH31_23870.
(2) Guanosine <=> Guanine. Guanosine + Orthophosphate <=> Guanine + alpha-D-Ribose 1-phosphate (R02147, EC 2.4.2.1). Catalysed by purine-nucleoside phosphorylase: deoD; purine-nucleoside/S-methyl-5'-thioadenosine phosphorylase / adenosine deaminase: KPNIH31_14625, KPNIH31_19355; purine/pyrimidine-nucleoside phosphorylase: KPNIH31_05760.
(3) Guanine => Xanthine. Guanine + H2O <=> Xanthine + Ammonia (R01676, EC 3.5.4.3). Catalysed by guanine deaminase: KPNIH31_13110, KPNIH31_18400.
(4) Xanthine => Urate. Reaction R02103 or R02107. No gene is listed for this step.

Further reactions:
  D-Ribose 5-phosphate => 5-Phospho-alpha-D-ribose 1-diphosphate. ATP + D-Ribose 5-phosphate <=> AMP + 5-Phospho-alpha-D-ribose 1-diphosphate (R01049, EC 2.7.6.1). Catalysed by ribose-phosphate pyrophosphokinase: KPNIH31_15635.
  1-(5'-Phosphoribosyl)-5-amino-4-imidazolecarboxamide <=> 5-Amino-4-imidazolecarboxyamide. 1-(5'-Phosphoribosyl)-5-amino-4-imidazolecarboxamide + Diphosphate <=> 5-Amino-4-imidazolecarboxyamide + 5-Phospho-alpha-D-ribose 1-diphosphate (R04378, EC 2.4.2.7). Catalysed by adenine phosphoribosyltransferase: KPNIH31_06395.
  AMP => Adenine. AMP + H2O <=> Adenine + D-Ribose 5-phosphate (R00182, EC 3.2.2.4). Catalysed by AMP nucleosidase: KPNIH31_16665; pyrimidine/purine-5'-nucleotide nucleosidase: KPNIH31_20450.
  Adenine => Hypoxanthine. Adenine + H2O <=> Hypoxanthine + Ammonia (R01244, EC 3.5.4.2). Catalysed by adenine deaminase: KPNIH31_17210.
  Hypoxanthine => IMP. IMP + Diphosphate <=> Hypoxanthine + 5-Phospho-alpha-D-ribose 1-diphosphate (R01132, EC 2.4.2.8). Catalysed by hypoxanthine phosphoribosyltransferase: KPNIH31_03505.
  Adenine <=> Deoxyadenosine. Deoxyadenosine + Orthophosphate <=> Adenine + 2-Deoxy-D-ribose 1-phosphate (R02557, EC 2.4.2.1). Catalysed by purine-nucleoside phosphorylase: deoD.
  dAMP <=> dADP. ATP + dAMP <=> ADP + dADP (R01547, EC 2.7.4.3). Catalysed by adenylate kinase: adk.
  dAMP <=> Deoxyadenosine. dAMP + H2O <=> Deoxyadenosine + Orthophosphate (R02088, EC 3.1.3.5, 3.1.3.89). Catalysed by 5'-nucleotidase: KPNIH31_07745; 5'/3'-nucleotidase: surE; 5'-deoxynucleotidase: KPNIH31_17865; 5'-nucleotidase / UDP-sugar diphosphatase: ushA.
  Deoxyadenosine => Deoxyinosine. Deoxyadenosine + H2O <=> Deoxyinosine + Ammonia (R02556, EC 3.5.4.4). Catalysed by adenosine deaminase: KPNIH31_14000.
  Deoxyinosine <=> Hypoxanthine. Deoxyinosine + Orthophosphate <=> Hypoxanthine + 2-Deoxy-D-ribose 1-phosphate (R02748, EC 2.4.2.1). Catalysed by purine-nucleoside phosphorylase: deoD.
  AMP <=> Adenine. AMP + Diphosphate <=> Adenine + 5-Phospho-alpha-D-ribose 1-diphosphate (R00190, EC 2.4.2.7). Catalysed by adenine phosphoribosyltransferase: KPNIH31_06395.
  Inosine <=> IMP. ATP + Inosine <=> ADP + IMP (R01131, EC 2.7.1.73). Catalysed by inosine kinase: KPNIH31_06430.
  Adenosine <=> Adenine. Adenosine + Orthophosphate <=> Adenine + alpha-D-Ribose 1-phosphate (R01561, EC 2.4.2.1). Catalysed by purine-nucleoside phosphorylase: deoD; purine-nucleoside/S-methyl-5'-thioadenosine phosphorylase / adenosine deaminase: KPNIH31_14625, KPNIH31_19355; purine/pyrimidine-nucleoside phosphorylase: KPNIH31_05760.
  Xanthine => Xanthosine 5'-phosphate. Xanthosine 5'-phosphate + Diphosphate <=> Xanthine + 5-Phospho-alpha-D-ribose 1-diphosphate (R02142, EC 2.4.2.22, 2.4.2.8). Catalysed by hypoxanthine phosphoribosyltransferase: KPNIH31_03505; xanthine phosphoribosyltransferase: KPNIH31_02895.
  Xanthosine 5'-phosphate => Xanthosine. Xanthosine 5'-phosphate + H2O <=> Xanthosine + Orthophosphate (R02719, EC 3.1.3.5). Catalysed by 5'-nucleotidase: KPNIH31_07745; 5'/3'-nucleotidase: surE; 5'-nucleotidase / UDP-sugar diphosphatase: ushA.
  Xanthosine <=> Xanthine. Xanthosine + Orthophosphate <=> Xanthine + alpha-D-Ribose 1-phosphate (R02297, EC 2.4.2.1). Catalysed by purine-nucleoside phosphorylase: deoD; purine/pyrimidine-nucleoside phosphorylase: KPNIH31_05760.
  (S)-Allantoin <=> (R)(-)-Allantoin (R03925, EC 5.1.99.3). Catalysed by allantoin racemase: KPNIH31_13095.
  Allantoate => (S)-Ureidoglycine. Allantoate + H2O <=> (S)-Ureidoglycine + Ammonia + CO2 (R02423, EC 3.5.3.9). Catalysed by allantoate deiminase: KPNIH31_12940.
  Urea => HCO3- + Ammonia. Urea + 2 H2O <=> HCO3- + 2 Ammonia (R13420, EC 3.5.1.5). Catalysed by urease subunit alpha: ureC (KPNIH31_22075); urease subunit beta: ureB (KPNIH31_22070); urease subunit gamma: ureA (KPNIH31_22065).
  Oxalureate => Oxamate + Carbamoyl phosphate. Carbamoyl phosphate + Oxamate <=> Orthophosphate + Oxalureate (R02937, EC 2.1.3.5). Catalysed by oxamate carbamoyltransferase: KPNIH31_12985.
  Oxamate => Oxalate + Ammonia. Oxamate + H2O <=> Oxalate + Ammonia (R11617, EC 3.5.1.126). Catalysed by oxamate amidohydrolase: KPNIH31_12975.
  (S)-Ureidoglycine => Glycine + Oxalureate. (S)-Ureidoglycine + Glyoxylate <=> Glycine + Oxalureate (R10908, EC 2.6.1.112). Catalysed by (S)-ureidoglycine---glyoxylate transaminase: KPNIH31_12945.
  P1,P4-Bis(5'-adenosyl)tetraphosphate => ADP. P1,P4-Bis(5'-adenosyl)tetraphosphate + H2O <=> 2 ADP (R00125, EC 3.6.1.41). Catalysed by bis(5'-nucleosyl)-tetraphosphatase (symmetrical): apaH (KPNIH31_03980).
  ATP => AMP. ATP + H2O <=> AMP + Diphosphate (R00087, EC 3.6.1.9). Catalysed by nucleoside triphosphate diphosphatase: mazG (KPNIH31_20385).
  ATP => 3',5'-Cyclic AMP. ATP <=> 3',5'-Cyclic AMP + Diphosphate (R00089, EC 4.6.1.1). Catalysed by adenylate cyclase, class 1: cyaA (KPNIH31_00825).
  3',5'-Cyclic AMP => AMP. 3',5'-Cyclic AMP + H2O <=> AMP (R00191, EC 3.1.4.53). Catalysed by 3',5'-cyclic-AMP phosphodiesterase: KPNIH31_05210, KPNIH31_21950.
  ATP => dATP. ATP + Formate <=> dATP + CO2 + H2O (R11634, EC 1.1.98.6). Catalysed by ribonucleoside-triphosphate reductase (formate): KPNIH31_05400.
  GMP => IMP. IMP + Ammonia + NADP+ <=> GMP + NADPH + H+ (R01134, EC 1.7.1.7). Catalysed by GMP reductase: KPNIH31_03650.
  GMP <=> Guanosine. ATP + Guanosine <=> ADP + GMP (R01228, EC 2.7.1.73). Catalysed by inosine kinase: KPNIH31_06430.
  Guanine => GMP. GMP + Diphosphate <=> Guanine + 5-Phospho-alpha-D-ribose 1-diphosphate (R01229, EC 2.4.2.22, 2.4.2.8). Catalysed by hypoxanthine phosphoribosyltransferase: KPNIH31_03505; xanthine phosphoribosyltransferase: KPNIH31_02895.
  dGTP => dGMP. dGTP + H2O <=> dGMP + Diphosphate (R01855, EC 3.6.1.-). Catalysed by XTP/dITP diphosphohydrolase: KPNIH31_21705.
  dGMP <=> Deoxyguanosine. dGMP + H2O <=> Deoxyguanosine + Orthophosphate (R01968, EC 3.1.3.5, 3.1.3.89). Catalysed by 5'-nucleotidase: KPNIH31_07745; 5'/3'-nucleotidase: surE; 5'-deoxynucleotidase: KPNIH31_17865; 5'-nucleotidase / UDP-sugar diphosphatase: ushA.
  dGMP <=> dGDP. ATP + dGMP <=> ADP + dGDP (R02090, EC 2.7.4.8). Catalysed by guanylate kinase: gmk.
  N6-Succino-2-amino-2'-deoxyadenylate => dZMP. N6-Succino-2-amino-2'-deoxyadenylate <=> dZMP + Fumarate (R12851, EC 4.3.2.2). Catalysed by adenylosuccinate lyase: KPNIH31_10000.
  dZMP => dZDP. dZMP + ATP <=> dZDP + ADP (R12852, EC 2.7.4.8). Catalysed by guanylate kinase: gmk.
  dZDP => dZTP. dZDP + ATP <=> dZTP + ADP (R12853, EC 2.7.4.6). Catalysed by nucleoside-diphosphate kinase: KPNIH31_19005.
  Deoxyguanosine <=> Guanine. Deoxyguanosine + Orthophosphate <=> Guanine + 2-Deoxy-D-ribose 1-phosphate (R01969, EC 2.4.2.1). Catalysed by purine-nucleoside phosphorylase: deoD.
  dGTP => Deoxyguanosine. dGTP + H2O <=> Deoxyguanosine + Triphosphate (R01856, EC 3.1.5.1). Catalysed by dGTPase: dgt (KPNIH31_03275).
  GTP => GMP. GTP + H2O <=> GMP + Diphosphate (R00426, EC 3.6.1.9). Catalysed by nucleoside triphosphate diphosphatase: mazG.
  GTP => Guanosine 3'-diphosphate 5'-triphosphate. ATP + GTP <=> AMP + Guanosine 3'-diphosphate 5'-triphosphate (R00429, EC 2.7.6.5). Catalysed by GTP pyrophosphokinase: relA (KPNIH31_20390); GTP diphosphokinase / guanosine-3',5'-bis(diphosphate) 3'-diphosphatase: KPNIH31_25065.
  Guanosine 3'-diphosphate 5'-triphosphate <=> Guanosine 3',5'-bis(diphosphate). Guanosine 3'-diphosphate 5'-triphosphate + H2O <=> Guanosine 3',5'-bis(diphosphate) + Orthophosphate (R03409, EC 3.6.1.11, 3.6.1.40). Catalysed by exopolyphosphatase / guanosine-5'-triphosphate,3'-diphosphate pyrophosphatase: KPNIH31_00690, KPNIH31_18910.
  Guanosine 3',5'-bis(diphosphate) <=> GDP. Guanosine 3',5'-bis(diphosphate) + H2O <=> GDP + Diphosphate (R00336, EC 3.1.7.2). Catalysed by GTP diphosphokinase / guanosine-3',5'-bis(diphosphate) 3'-diphosphatase: KPNIH31_25065.
  GTP => 3',5'-Cyclic GMP. GTP <=> 3',5'-Cyclic GMP + Diphosphate (R00434, EC 4.6.1.1). Catalysed by adenylate cyclase, class 1: cyaA.
  GTP => dGTP. GTP + Formate <=> dGTP + CO2 + H2O (R11633, EC 1.1.98.6). Catalysed by ribonucleoside-triphosphate reductase (formate): KPNIH31_05400.
  ITP => IDP. ITP + H2O <=> IDP + Orthophosphate (R00719, EC 3.6.1.73). Catalysed by inosine/xanthosine triphosphatase: yjjX (KPNIH31_04280).
  IDP <=> ITP. ATP + IDP <=> ADP + ITP (R00722, EC 2.7.4.6). Catalysed by nucleoside-diphosphate kinase: KPNIH31_19005.
  ITP => IMP. ITP + H2O <=> IMP + Diphosphate (R00720, EC 3.6.1.66). Catalysed by XTP/dITP diphosphohydrolase: KPNIH31_21705; nucleoside triphosphate diphosphatase: mazG.
  ADP-ribose => D-Ribose 5-phosphate. ADP-ribose + H2O <=> AMP + D-Ribose 5-phosphate (R01054, EC 3.6.1.13, 3.6.1.-). Catalysed by ADP-ribose diphosphatase: nudF (KPNIH31_21960), KPNIH31_25250; ADP compounds hydrolase: nudE (KPNIH31_23860).
  alpha-D-Ribose 1-phosphate <=> D-Ribose 5-phosphate (R01057, EC 5.4.2.2, 5.4.2.7). Catalysed by phosphoglucomutase: KPNIH31_07820; phosphopentomutase: KPNIH31_04330.
  XTP => Xanthosine 5'-phosphate. XTP + H2O <=> Xanthosine 5'-phosphate + Diphosphate (R02720, EC 3.6.1.66). Catalysed by XTP/dITP diphosphohydrolase: KPNIH31_21705.
  dIDP <=> dITP. ATP + dIDP <=> ADP + dITP (R03530, EC 2.7.4.6). Catalysed by nucleoside-diphosphate kinase: KPNIH31_19005.
  dITP => 2'-Deoxyinosine 5'-phosphate. dITP + H2O <=> 2'-Deoxyinosine 5'-phosphate + Diphosphate (R03531, EC 3.6.1.66). Catalysed by XTP/dITP diphosphohydrolase: KPNIH31_21705.
  2',3'-Cyclic AMP => 3'-AMP. 2',3'-Cyclic AMP + H2O <=> 3'-AMP (R03537, EC 3.1.4.16). Catalysed by 2',3'-cyclic-nucleotide 2'-phosphodiesterase / 3'-nucleotidase: cpdB (KPNIH31_02485).
  3'-AMP => Adenosine. 3'-AMP + H2O <=> Adenosine + Orthophosphate (R01562, EC 3.1.3.6). Catalysed by 2',3'-cyclic-nucleotide 2'-phosphodiesterase / 3'-nucleotidase: cpdB; 5'/3'-nucleotidase: surE.
  2',3'-Cyclic GMP => Guanosine 3'-phosphate. 2',3'-Cyclic GMP + H2O <=> Guanosine 3'-phosphate (R05135, EC 3.1.4.16). Catalysed by 2',3'-cyclic-nucleotide 2'-phosphodiesterase / 3'-nucleotidase: cpdB.
  Guanosine 3'-phosphate => Guanosine. Guanosine 3'-phosphate + H2O <=> Guanosine + Orthophosphate (R02148, EC 3.1.3.6). Catalysed by 2',3'-cyclic-nucleotide 2'-phosphodiesterase / 3'-nucleotidase: cpdB; 5'/3'-nucleotidase: surE.
  Sulfate => Adenylyl sulfate. ATP + Sulfate <=> Diphosphate + Adenylyl sulfate (R00529, EC 2.7.7.4). Catalysed by sulfate adenylyltransferase subunit 1: cysN (KPNIH31_20265); sulfate adenylyltransferase subunit 2: KPNIH31_20270.
  Adenylyl sulfate => 3'-Phosphoadenylyl sulfate. ATP + Adenylyl sulfate <=> ADP + 3'-Phosphoadenylyl sulfate (R00509, EC 2.7.1.25). Catalysed by adenylylsulfate kinase: KPNIH31_20260.

Modules complete in this genome:
  De novo purine biosynthesis, PRPP + glutamine => IMP (M00048)
  Adenine ribonucleotide biosynthesis, IMP => ADP,ATP (M00049)
  Guanine ribonucleotide biosynthesis, IMP => GDP,GTP (M00050)
  Deoxyribonucleotide biosynthesis, ADP/GDP/CDP/UDP => dATP/dGTP/dCTP/dUTP (M00053)
  PRPP biosynthesis, ribose-5P => PRPP (M00005)
